A KEGG organism pathway
Organism: Enterobacteriaceae bacterium S05 (Prokaryotes > Bacteria > Enterobacteria > unclassified Enterobacteriaceae) (part 4 of 11)
The steps and any description are KEGG's general ones. This genome's genes are matched to them by orthology.

Reaction sequence 27:
Step 5: 7,8-Dihydroneopterin 3'-triphosphate <=> 6-Carboxy-5,6,7,8-tetrahydropterin. 7,8-Dihydroneopterin 3'-triphosphate + H2O <=> 6-Carboxy-5,6,7,8-tetrahydropterin + Acetaldehyde + Triphosphate (R09959, EC 4.1.2.50). Catalysed by 6-pyruvoyltetrahydropterin/6-carboxytetrahydropterin synthase: queD (CUC76_20655).
Step 6: 6-Carboxy-5,6,7,8-tetrahydropterin <=> 7-Carboxy-7-carbaguanine. 6-Carboxy-5,6,7,8-tetrahydropterin <=> 7-Carboxy-7-carbaguanine + Ammonia (R10002, EC 4.3.99.3). Catalysed by 7-carboxy-7-deazaguanine synthase: CUC76_20650.
Step 7: 7-Carboxy-7-carbaguanine <=> 7-Cyano-7-carbaguanine. 2 ATP + Ammonia + 7-Carboxy-7-carbaguanine <=> 2 AMP + 2 Diphosphate + 7-Cyano-7-carbaguanine (R09978, EC 6.3.4.20). Catalysed by 7-cyano-7-deazaguanine synthase: CUC76_09545.
Step 8: 7-Cyano-7-carbaguanine <=> 7-Aminomethyl-7-carbaguanine. 7-Aminomethyl-7-carbaguanine + 2 NADP+ <=> 7-Cyano-7-carbaguanine + 2 NADPH + 2 H+ (R07605, EC 1.7.1.13). Catalysed by 7-cyano-7-deazaguanine reductase: CUC76_20570.

Reaction sequence 28:
Step 1: Phosphoenolpyruvate + D-Erythrose 4-phosphate <=> 2-Dehydro-3-deoxy-D-arabino-heptonate 7-phosphate. Phosphoenolpyruvate + D-Erythrose 4-phosphate + H2O <=> 2-Dehydro-3-deoxy-D-arabino-heptonate 7-phosphate + Orthophosphate (R01826, EC 2.5.1.54). Catalysed by 3-deoxy-7-phosphoheptulonate synthase: CUC76_00160, CUC76_07550, CUC76_21755.
Step 2: 2-Dehydro-3-deoxy-D-arabino-heptonate 7-phosphate <=> 3-Dehydroquinate. 2-Dehydro-3-deoxy-D-arabino-heptonate 7-phosphate <=> 3-Dehydroquinate + Orthophosphate (R03083, EC 4.2.3.4). Catalysed by 3-dehydroquinate synthase: CUC76_17465.
Step 3: 3-Dehydroquinate <=> 3-Dehydroshikimate. 3-Dehydroquinate <=> 3-Dehydroshikimate + H2O (R03084, EC 4.2.1.10). Catalysed by 3-dehydroquinate dehydratase I: CUC76_11290; 3-dehydroquinate dehydratase II: aroQ (CUC76_17985).
Step 4: 3-Dehydroshikimate <=> Shikimate. Shikimate + NADP+ <=> 3-Dehydroshikimate + NADPH + H+ (R02413, EC 1.1.1.25). Catalysed by shikimate dehydrogenase: CUC76_17875.
Step 5: Shikimate <=> Shikimate 3-phosphate. ATP + Shikimate <=> ADP + Shikimate 3-phosphate (R02412, EC 2.7.1.71). Catalysed by shikimate kinase: CUC76_09930, CUC76_17460.
Step 6: Shikimate 3-phosphate <=> 5-O-(1-Carboxyvinyl)-3-phosphoshikimate. Phosphoenolpyruvate + Shikimate 3-phosphate <=> Orthophosphate + 5-O-(1-Carboxyvinyl)-3-phosphoshikimate (R03460, EC 2.5.1.19). Catalysed by 3-phosphoshikimate 1-carboxyvinyltransferase: aroA (CUC76_06620), aroA (CUC76_21605).
Step 7: 5-O-(1-Carboxyvinyl)-3-phosphoshikimate <=> Chorismate. 5-O-(1-Carboxyvinyl)-3-phosphoshikimate <=> Chorismate + Orthophosphate (R01714, EC 4.2.3.5). Catalysed by chorismate synthase: CUC76_22770.

Reaction sequence 29:
Step 1: L-Aspartate <=> Iminoaspartate. L-Aspartate + Oxygen <=> Iminoaspartate + Hydrogen peroxide (R00481, EC 1.4.3.16). Catalysed by L-aspartate oxidase: CUC76_21890. Alternatively: L-Aspartate + NAD+ <=> Iminoaspartate + NADH + H+ (R07410, EC 1.4.1.21). Catalysed by aspartate dehydrogenase: CUC76_19480. Alternatively: L-Aspartate + NADP+ <=> Iminoaspartate + NADPH + H+ (R07407, EC 1.4.1.21). Catalysed by aspartate dehydrogenase: CUC76_19480.
Step 2: Iminoaspartate <=> Quinolinate. Quinolinate + 2 H2O + Orthophosphate <=> Iminoaspartate + Glycerone phosphate (R04292, EC 2.5.1.72). Catalysed by quinolinate synthase: CUC76_07570.
Step 3: Quinolinate <=> Nicotinate D-ribonucleotide. Nicotinate D-ribonucleotide + Diphosphate + CO2 <=> Quinolinate + 5-Phospho-alpha-D-ribose 1-diphosphate (R03348, EC 2.4.2.19). Catalysed by nicotinate-nucleotide pyrophosphorylase (carboxylating): CUC76_11080.
Step 4: Nicotinate D-ribonucleotide <=> Deamino-NAD+. ATP + Nicotinate D-ribonucleotide <=> Diphosphate + Deamino-NAD+ (R03005, EC 2.7.7.1, 2.7.7.18). Catalysed by nicotinate-nucleotide adenylyltransferase: CUC76_08030; HTH-type transcriptional regulator, transcriptional repressor of NAD biosynthesis genes: CUC76_11750.
Step 5: Deamino-NAD+ <=> NAD+. ATP + Deamino-NAD+ + Ammonia <=> AMP + Diphosphate + NAD+ (R00189, EC 6.3.1.5). Catalysed by NAD+ synthase: nadE (CUC76_04555).

Reaction sequence 30:
Step 1: D-Erythrose 4-phosphate <=> 4-Phospho-D-erythronate. D-Erythrose 4-phosphate + NAD+ + H2O <=> 4-Phospho-D-erythronate + NADH + H+ (R01825, EC 1.2.1.72). Catalysed by D-erythrose 4-phosphate dehydrogenase: CUC76_19510.
Step 2: 4-Phospho-D-erythronate <=> 2-Oxo-3-hydroxy-4-phosphobutanoate. 4-Phospho-D-erythronate + NAD+ <=> 2-Oxo-3-hydroxy-4-phosphobutanoate + NADH + H+ (R04210, EC 1.1.1.290). Catalysed by erythronate-4-phosphate dehydrogenase: CUC76_22815.
Step 3: 2-Oxo-3-hydroxy-4-phosphobutanoate <=> O-Phospho-4-hydroxy-L-threonine. O-Phospho-4-hydroxy-L-threonine + 2-Oxoglutarate <=> 2-Oxo-3-hydroxy-4-phosphobutanoate + L-Glutamate (R05085, EC 2.6.1.52). Catalysed by phosphoserine aminotransferase: CUC76_06625.
Step 4: O-Phospho-4-hydroxy-L-threonine <=> 2-Amino-3-oxo-4-phosphonooxybutyrate. O-Phospho-4-hydroxy-L-threonine + NAD+ <=> 2-Amino-3-oxo-4-phosphonooxybutyrate + NADH + H+ (R05681, EC 1.1.1.262). Catalysed by 4-hydroxythreonine-4-phosphate dehydrogenase: pdxA (CUC76_11415).
Step 5: 2-Amino-3-oxo-4-phosphonooxybutyrate <=> 3-Amino-2-oxopropyl phosphate. 2-Amino-3-oxo-4-phosphonooxybutyrate <=> 3-Amino-2-oxopropyl phosphate + CO2 (R07406, EC 1.1.1.262). Catalysed by 4-hydroxythreonine-4-phosphate dehydrogenase: pdxA.
Step 6: 3-Amino-2-oxopropyl phosphate <=> Pyridoxine phosphate. 3-Amino-2-oxopropyl phosphate + 1-Deoxy-D-xylulose 5-phosphate <=> Pyridoxine phosphate + Orthophosphate + 2 H2O (R05838, EC 2.6.99.2). Catalysed by pyridoxine 5-phosphate synthase: CUC76_21945.
Step 7: Pyridoxine phosphate <=> Pyridoxal phosphate. Pyridoxine phosphate + Oxygen <=> Hydrogen peroxide + Pyridoxal phosphate (R00278, EC 1.4.3.5). Catalysed by pyridoxamine 5'-phosphate oxidase: pdxH (CUC76_01225).

Reaction sequence 31 (genes listed for only part of it):
Step 1: trans-Cinnamate <=> cis-3-(3-Carboxyethenyl)-3,5-cyclohexadiene-1,2-diol. trans-Cinnamate + Oxygen + NADH + H+ <=> cis-3-(3-Carboxyethenyl)-3,5-cyclohexadiene-1,2-diol + NAD+ (R06783, EC 1.14.12.19). Catalysed by 3-phenylpropionate/trans-cinnamate dioxygenase ferredoxin reductase component: CUC76_19455.
Step 2: cis-3-(3-Carboxyethenyl)-3,5-cyclohexadiene-1,2-diol <=> trans-2,3-Dihydroxycinnamate. Reaction R06785. No gene is listed for this step.
Step 3: From the substrate of step 1: trans-Cinnamate <=> trans-3-Hydroxycinnamate. Reaction R06781. No gene is listed for this step.
Step 4: trans-3-Hydroxycinnamate <=> trans-2,3-Dihydroxycinnamate. trans-3-Hydroxycinnamate + Oxygen + NADH + H+ <=> trans-2,3-Dihydroxycinnamate + H2O + NAD+ (R06787, EC 1.14.13.127). Catalysed by 3-(3-hydroxy-phenyl)propionate hydroxylase: mhpA (CUC76_00380).
Step 5: trans-2,3-Dihydroxycinnamate <=> 2-Hydroxy-6-ketononatrienedioate. trans-2,3-Dihydroxycinnamate + Oxygen <=> 2-Hydroxy-6-ketononatrienedioate (R06788, EC 1.13.11.16). Catalysed by 2,3-dihydroxyphenylpropionate 1,2-dioxygenase: mhpB (CUC76_00385).
Step 6: 2-Hydroxy-6-ketononatrienedioate <=> 2-Hydroxy-2,4-pentadienoate. 2-Hydroxy-6-ketononatrienedioate + H2O <=> 2-Hydroxy-2,4-pentadienoate + Fumarate (R06789, EC 3.7.1.14). Catalysed by 2-hydroxy-6-oxonona-2,4-dienedioate hydrolase: CUC76_00390.
Step 7: 2-Hydroxy-2,4-pentadienoate <=> 4-Hydroxy-2-oxopentanoate. 2-Hydroxy-2,4-pentadienoate + H2O <=> 4-Hydroxy-2-oxopentanoate (R02601, EC 4.2.1.80). Catalysed by 2-keto-4-pentenoate hydratase: CUC76_00395.
Step 8: 4-Hydroxy-2-oxopentanoate <=> Acetaldehyde. Acetaldehyde + Pyruvate <=> 4-Hydroxy-2-oxopentanoate (R00750, EC 4.1.3.39). Catalysed by 4-hydroxy 2-oxovalerate aldolase: dmpG (CUC76_00405).
Step 9: Acetaldehyde <=> Acetyl-CoA. Acetaldehyde + CoA + NAD+ <=> Acetyl-CoA + NADH + H+ (R00228, EC 1.2.1.10). Catalysed by acetaldehyde dehydrogenase (acetylating): CUC76_12240; acetaldehyde dehydrogenase / alcohol dehydrogenase: CUC76_25485; acetaldehyde dehydrogenase: CUC76_00400.

Reaction sequence 32:
Step 1: L-Lysine <=> Cadaverine. L-Lysine <=> Cadaverine + CO2 (R00462, EC 4.1.1.18). Catalysed by lysine decarboxylase: CUC76_08980, CUC76_10615.
Step 2: Cadaverine <=> 5-Aminopentanal. Cadaverine + 2-Oxoglutarate <=> 5-Aminopentanal + L-Glutamate (R12214, EC 2.6.1.82). Catalysed by putrescine aminotransferase: ygjG (CUC76_18795).
Step 3: 5-Aminopentanal <=> 5-Aminopentanoate. 5-Aminopentanal + NAD+ + H2O <=> 5-Aminopentanoate + NADH + H+ (R12215, EC 1.2.1.19). Catalysed by aminobutyraldehyde dehydrogenase: patD (CUC76_01495).
Step 4: 5-Aminopentanoate <=> 5-Oxopentanoate. 5-Aminopentanoate + 2-Oxoglutarate <=> 5-Oxopentanoate + L-Glutamate (R02274, EC 2.6.1.48). Catalysed by 4-aminobutyrate aminotransferase / (S)-3-amino-2-methylpropionate transaminase / 5-aminovalerate transaminase: CUC76_10320.
Step 5: 5-Oxopentanoate <=> Glutarate. 5-Oxopentanoate + NAD+ + H2O <=> Glutarate + NADH + H+ (R02401, EC 1.2.1.20). Catalysed by succinate-semialdehyde dehydrogenase / glutarate-semialdehyde dehydrogenase: gabD (CUC76_06230), CUC76_10315, CUC76_12120.
Step 6: Glutarate + 2-Oxoglutarate <=> (S)-2-Hydroxyglutarate + Succinate. Glutarate + 2-Oxoglutarate + Oxygen <=> (S)-2-Hydroxyglutarate + Succinate + CO2 (R12216, EC 1.14.11.64). Catalysed by glutarate dioxygenase: CUC76_10305.
Step 7: (S)-2-Hydroxyglutarate <=> 2-Oxoglutarate. (S)-2-Hydroxyglutarate + Quinone <=> 2-Oxoglutarate + Hydroquinone (R12217, EC 1.1.5.13). Catalysed by (S)-2-hydroxyglutarate dehydrogenase: CUC76_10310.

Reaction sequence 33:
Step 1: D-Fructose 6-phosphate <=> D-Glucosamine 6-phosphate. L-Glutamine + D-Fructose 6-phosphate <=> L-Glutamate + D-Glucosamine 6-phosphate (R00768, EC 2.6.1.16). Catalysed by glutamine---fructose-6-phosphate transaminase (isomerizing): glmS (CUC76_15500).
Step 2: D-Glucosamine 6-phosphate <=> alpha-D-Glucosamine 1-phosphate. alpha-D-Glucosamine 1-phosphate <=> D-Glucosamine 6-phosphate (R02060, EC 5.4.2.10). Catalysed by phosphoglucosamine mutase: CUC76_18375.
Step 3: alpha-D-Glucosamine 1-phosphate <=> N-Acetyl-alpha-D-glucosamine 1-phosphate. Acetyl-CoA + alpha-D-Glucosamine 1-phosphate <=> CoA + N-Acetyl-alpha-D-glucosamine 1-phosphate (R05332, EC 2.3.1.157). Catalysed by bifunctional UDP-N-acetylglucosamine pyrophosphorylase / glucosamine-1-phosphate N-acetyltransferase: glmU (CUC76_15495).
Step 4: N-Acetyl-alpha-D-glucosamine 1-phosphate <=> UDP-N-acetyl-alpha-D-glucosamine. UTP + N-Acetyl-alpha-D-glucosamine 1-phosphate <=> Diphosphate + UDP-N-acetyl-alpha-D-glucosamine (R00416, EC 2.7.7.23). Catalysed by bifunctional UDP-N-acetylglucosamine pyrophosphorylase / glucosamine-1-phosphate N-acetyltransferase: glmU.
Step 5: UDP-N-acetyl-alpha-D-glucosamine <=> UDP-N-acetyl-3-(1-carboxyvinyl)-D-glucosamine. Phosphoenolpyruvate + UDP-N-acetyl-alpha-D-glucosamine <=> UDP-N-acetyl-3-(1-carboxyvinyl)-D-glucosamine + Orthophosphate (R00660, EC 2.5.1.7). Catalysed by UDP-N-acetylglucosamine 1-carboxyvinyltransferase: murA (CUC76_18310).
Step 6: UDP-N-acetyl-3-(1-carboxyvinyl)-D-glucosamine <=> UDP-N-acetylmuramate. UDP-N-acetylmuramate + NAD+ <=> UDP-N-acetyl-3-(1-carboxyvinyl)-D-glucosamine + NADH + H+ (R03191, EC 1.3.1.98). Catalysed by UDP-N-acetylmuramate dehydrogenase: murB (CUC76_14355). Alternatively: UDP-N-acetylmuramate + NADP+ <=> UDP-N-acetyl-3-(1-carboxyvinyl)-D-glucosamine + NADPH + H+ (R03192, EC 1.3.1.98). Catalysed by UDP-N-acetylmuramate dehydrogenase: murB.

Reaction sequence 34:
Step 1: Chorismate <=> Anthranilate. Chorismate + Ammonia <=> Anthranilate + Pyruvate + H2O (R00985, EC 4.1.3.27). Catalysed by anthranilate synthase component I: CUC76_04400; anthranilate synthase/phosphoribosyltransferase: CUC76_04405. Alternatively: Chorismate + L-Glutamine <=> Anthranilate + Pyruvate + L-Glutamate (R00986, EC 4.1.3.27). Catalysed by anthranilate synthase component I: CUC76_04400; anthranilate synthase/phosphoribosyltransferase: CUC76_04405.
Step 2: Anthranilate <=> N-(5-Phospho-D-ribosyl)anthranilate. N-(5-Phospho-D-ribosyl)anthranilate + Diphosphate <=> Anthranilate + 5-Phospho-alpha-D-ribose 1-diphosphate (R01073, EC 2.4.2.18). Catalysed by anthranilate synthase/phosphoribosyltransferase: CUC76_04405.
Step 3: N-(5-Phospho-D-ribosyl)anthranilate <=> 1-(2-Carboxyphenylamino)-1-deoxy-D-ribulose 5-phosphate (R03509, EC 5.3.1.24). Catalysed by indole-3-glycerol phosphate synthase / phosphoribosylanthranilate isomerase: CUC76_04410.
Step 4: 1-(2-Carboxyphenylamino)-1-deoxy-D-ribulose 5-phosphate <=> Indoleglycerol phosphate. 1-(2-Carboxyphenylamino)-1-deoxy-D-ribulose 5-phosphate <=> Indoleglycerol phosphate + CO2 + H2O (R03508, EC 4.1.1.48). Catalysed by indole-3-glycerol phosphate synthase / phosphoribosylanthranilate isomerase: CUC76_04410.
Step 5: Indoleglycerol phosphate <=> L-Tryptophan. L-Serine + Indoleglycerol phosphate <=> L-Tryptophan + D-Glyceraldehyde 3-phosphate + H2O (R02722, EC 4.2.1.20). Catalysed by tryptophan synthase alpha chain: CUC76_04420; tryptophan synthase beta chain: trpB (CUC76_04415).

Reaction sequence 35:
Step 1: L-Glutamine <=> Carbamoyl phosphate. 2 ATP + L-Glutamine + HCO3- + H2O <=> 2 ADP + Orthophosphate + L-Glutamate + Carbamoyl phosphate (R00575, EC 6.3.5.5). Catalysed by carbamoyl-phosphate synthase large subunit: carB (CUC76_11465); carbamoyl-phosphate synthase small subunit: CUC76_11470.
Step 2: Carbamoyl phosphate <=> N-Carbamoyl-L-aspartate. Carbamoyl phosphate + L-Aspartate <=> Orthophosphate + N-Carbamoyl-L-aspartate (R01397, EC 2.1.3.2). Catalysed by aspartate carbamoyltransferase catalytic subunit: CUC76_12790; aspartate carbamoyltransferase regulatory subunit: CUC76_12795.
Step 3: N-Carbamoyl-L-aspartate <=> (S)-Dihydroorotate. (S)-Dihydroorotate + H2O <=> N-Carbamoyl-L-aspartate (R01993, EC 3.5.2.3). Catalysed by dihydroorotase: CUC76_05865, CUC76_12870.
Step 4: (S)-Dihydroorotate <=> Orotate. (S)-Dihydroorotate + Quinone <=> Orotate + Hydroquinone (R01868, EC 1.3.5.2). Catalysed by dihydroorotate dehydrogenase: CUC76_06470.
Step 5: Orotate + 5-Phospho-alpha-D-ribose 1-diphosphate <=> Orotidine 5'-phosphate. Orotidine 5'-phosphate + Diphosphate <=> Orotate + 5-Phospho-alpha-D-ribose 1-diphosphate (R01870, EC 2.4.2.10). Catalysed by orotate phosphoribosyltransferase: CUC76_16205.
Step 6: Orotidine 5'-phosphate <=> UMP. Orotidine 5'-phosphate <=> UMP + CO2 (R00965, EC 4.1.1.23). Catalysed by orotidine-5'-phosphate decarboxylase: CUC76_04300.

Reaction sequence 36:
Step 1: Acetyl-CoA + Oxaloacetate <=> Citrate. Reaction R00351 (gltA), as in step 1 of reaction sequence 4.
Step 2: Citrate <=> cis-Aconitate. Reaction R01325 (acnA, acnB), as in step 2 of reaction sequence 4.
Step 3: cis-Aconitate <=> Isocitrate. Reaction R01900 (acnA, acnB), as in step 2 of reaction sequence 4.
Step 4: Isocitrate <=> Glyoxylate. Isocitrate <=> Succinate + Glyoxylate (R00479, EC 4.1.3.1). Catalysed by isocitrate/methylisocitrate lyase: CUC76_14100.
Step 5: Acetyl-CoA + Glyoxylate <=> (S)-Malate. (S)-Malate + CoA <=> Acetyl-CoA + H2O + Glyoxylate (R00472, EC 2.3.3.9). Catalysed by malate synthase: CUC76_14105.
Step 6: (S)-Malate <=> Oxaloacetate. Reaction R00342 (CUC76_18090), as in step 10 of reaction sequence 4.

Reaction sequence 37:
Step 1: UDP <=> dUDP. Reaction R02018 (CUC76_21275, CUC76_23200, nrdF, CUC76_23195), as in step 7 of reaction sequence 22.
Step 2: dUDP <=> dUTP. Reaction R02331 (CUC76_22135), as in step 8 of reaction sequence 22.
Step 3: dUTP <=> dUMP. dUTP + H2O <=> dUMP + Diphosphate (R02100, EC 3.6.1.23). Catalysed by dUTP diphosphatase: CUC76_16215.
Step 4: dUMP <=> dTMP. dUMP + 5,10-Methylenetetrahydrofolate <=> Dihydrofolate + dTMP (R02101, EC 2.1.1.45). Catalysed by thymidylate synthase: CUC76_20130.
Step 5: dTMP <=> dTDP. ATP + dTMP <=> ADP + dTDP (R02094, EC 2.7.4.9). Catalysed by dTMP kinase: CUC76_05750.
Step 6: dTDP <=> dTTP. ATP + dTDP <=> ADP + dTTP (R02093, EC 2.7.4.6). Catalysed by nucleoside-diphosphate kinase: CUC76_22135.

Reaction sequence 38:
Step 1: L-Glutamate <=> N-Acetyl-L-glutamate. Acetyl-CoA + L-Glutamate <=> CoA + N-Acetyl-L-glutamate (R00259, EC 2.3.1.1). Catalysed by amino-acid N-acetyltransferase: CUC76_20180.
Step 2: N-Acetyl-L-glutamate <=> N-Acetyl-L-glutamate 5-phosphate. ATP + N-Acetyl-L-glutamate <=> ADP + N-Acetyl-L-glutamate 5-phosphate (R02649, EC 2.7.2.8). Catalysed by acetylglutamate kinase: argB (CUC76_14880).
Step 3: N-Acetyl-L-glutamate 5-phosphate <=> N-Acetyl-L-glutamate 5-semialdehyde. N-Acetyl-L-glutamate 5-semialdehyde + Orthophosphate + NADP+ <=> N-Acetyl-L-glutamate 5-phosphate + NADPH + H+ (R03443, EC 1.2.1.38). Catalysed by N-acetyl-gamma-glutamyl-phosphate reductase: CUC76_14885.
Step 4: N-Acetyl-L-glutamate 5-semialdehyde <=> N-Acetylornithine. N-Acetylornithine + 2-Oxoglutarate <=> N-Acetyl-L-glutamate 5-semialdehyde + L-Glutamate (R02283, EC 2.6.1.11). Catalysed by acetylornithine/N-succinyldiaminopimelate aminotransferase: CUC76_17540.
Step 5: N-Acetylornithine <=> L-Ornithine. N-Acetylornithine + H2O <=> Acetate + L-Ornithine (R00669, EC 3.5.1.16). Catalysed by acetylornithine deacetylase: CUC76_14890.

Reaction sequence 39:
Step 1: IMP <=> Xanthosine 5'-phosphate. IMP + NAD+ + H2O <=> Xanthosine 5'-phosphate + NADH + H+ (R01130, EC 1.1.1.205). Catalysed by IMP dehydrogenase: CUC76_22195.
Step 2: Xanthosine 5'-phosphate <=> GMP. ATP + Xanthosine 5'-phosphate + Ammonia <=> AMP + Diphosphate + GMP (R01230, EC 6.3.5.2). Catalysed by GMP synthase (glutamine-hydrolysing): CUC76_02040, CUC76_22200. Alternatively: ATP + Xanthosine 5'-phosphate + L-Glutamine + H2O <=> AMP + Diphosphate + GMP + L-Glutamate (R01231, EC 6.3.5.2). Catalysed by GMP synthase (glutamine-hydrolysing): CUC76_02040, CUC76_22200.
Step 3: GMP <=> GDP. ATP + GMP <=> ADP + GDP (R00332, EC 2.7.4.8). Catalysed by guanylate kinase: CUC76_16160.
Step 4: GDP <=> GTP. ATP + GDP <=> ADP + GTP (R00330, EC 2.7.4.6). Catalysed by nucleoside-diphosphate kinase: CUC76_22135.

Reaction sequence 40:
Step 1: UMP <=> UDP. ATP + UMP <=> ADP + UDP (R00158, EC 2.7.4.22). Catalysed by uridylate kinase: CUC76_10695.
Step 2: UDP <=> UTP. ATP + UDP <=> ADP + UTP (R00156, EC 2.7.4.6). Catalysed by nucleoside-diphosphate kinase: CUC76_22135.
Step 3: UTP <=> CTP. ATP + UTP + Ammonia <=> ADP + Orthophosphate + CTP (R00571, EC 6.3.4.2). Catalysed by CTP synthase: pyrG (CUC76_20635). Alternatively: ATP + UTP + L-Glutamine + H2O <=> ADP + Orthophosphate + CTP + L-Glutamate (R00573, EC 6.3.4.2). Catalysed by CTP synthase: pyrG.
Step 4: CTP <=> CDP. ATP + CDP <=> ADP + CTP (R00570, EC 2.7.4.6). Catalysed by nucleoside-diphosphate kinase: CUC76_22135.

Reaction sequence 41:
Step 1: Putrescine <=> gamma-L-Glutamylputrescine. ATP + L-Glutamate + Putrescine <=> ADP + Orthophosphate + gamma-L-Glutamylputrescine (R07414, EC 6.3.1.11). Catalysed by gamma-glutamylputrescine synthase: CUC76_06180.
Step 2: gamma-L-Glutamylputrescine <=> gamma-Glutamyl-gamma-aminobutyraldehyde. gamma-L-Glutamylputrescine + H2O + Oxygen <=> gamma-Glutamyl-gamma-aminobutyraldehyde + Ammonia + Hydrogen peroxide (R07415, EC 1.4.3.-). Catalysed by gamma-glutamylputrescine oxidase: CUC76_06200, CUC76_08760.
Step 3: gamma-Glutamyl-gamma-aminobutyraldehyde <=> 4-(L-gamma-Glutamylamino)butanoate. gamma-Glutamyl-gamma-aminobutyraldehyde + NAD+ + H2O <=> 4-(L-gamma-Glutamylamino)butanoate + NADH + H+ (R07417, EC 1.2.1.99). Catalysed by 4-(gamma-glutamylamino)butanal dehydrogenase: CUC76_06195. Alternatively: gamma-Glutamyl-gamma-aminobutyraldehyde + NADP+ + H2O <=> 4-(L-gamma-Glutamylamino)butanoate + NADPH + H+ (R07418, EC 1.2.1.99). Catalysed by 4-(gamma-glutamylamino)butanal dehydrogenase: CUC76_06195.
Step 4: 4-(L-gamma-Glutamylamino)butanoate <=> 4-Aminobutanoate. 4-(L-gamma-Glutamylamino)butanoate + H2O <=> 4-Aminobutanoate + L-Glutamate (R07419, EC 3.5.1.94). Catalysed by gamma-glutamyl-gamma-aminobutyrate hydrolase: CUC76_06185.

Reaction sequence 42:
Step 1: D-Glucuronate <=> D-Fructuronate (R01482, EC 5.3.1.12). Catalysed by glucuronate isomerase: CUC76_18660.
Step 2: D-Fructuronate <=> D-Mannonate. D-Mannonate + NAD+ <=> D-Fructuronate + NADH + H+ (R02454, EC 1.1.1.57). Catalysed by fructuronate reductase: CUC76_03060.
Step 3: D-Mannonate <=> 2-Dehydro-3-deoxy-D-gluconate. D-Mannonate <=> 2-Dehydro-3-deoxy-D-gluconate + H2O (R05606, EC 4.2.1.8). Catalysed by mannonate dehydratase: uxuA (CUC76_18200), uxuA (CUC76_23400).
Step 4: 2-Dehydro-3-deoxy-D-gluconate <=> 2-Dehydro-3-deoxy-6-phospho-D-gluconate. ATP + 2-Dehydro-3-deoxy-D-gluconate <=> ADP + 2-Dehydro-3-deoxy-6-phospho-D-gluconate (R01541, EC 2.7.1.45). Catalysed by 2-dehydro-3-deoxygluconokinase: CUC76_16585, CUC76_16785.
Step 5: 2-Dehydro-3-deoxy-6-phospho-D-gluconate <=> Pyruvate + D-Glyceraldehyde 3-phosphate. 2-Dehydro-3-deoxy-6-phospho-D-gluconate <=> D-Glyceraldehyde 3-phosphate + Pyruvate (R05605, EC 4.1.2.14). Catalysed by 2-dehydro-3-deoxyphosphogluconate aldolase / (4S)-4-hydroxy-2-oxoglutarate aldolase: CUC76_24705.

Reaction sequence 43:
Step 1: Sedoheptulose 7-phosphate <=> D-glycero-beta-D-manno-Heptose 7-phosphate (R05645, EC 5.3.1.28). Catalysed by D-sedoheptulose 7-phosphate isomerase: gmhA (CUC76_10420).
Step 2: D-glycero-beta-D-manno-Heptose 7-phosphate <=> D-glycero-beta-D-manno-Heptose 1,7-bisphosphate. ATP + D-glycero-beta-D-manno-Heptose 7-phosphate <=> ADP + D-glycero-beta-D-manno-Heptose 1,7-bisphosphate (R05646, EC 2.7.1.167). Catalysed by D-beta-D-heptose 7-phosphate kinase / D-beta-D-heptose 1-phosphate adenosyltransferase: CUC76_19015.
Step 3: D-glycero-beta-D-manno-Heptose 1,7-bisphosphate <=> D-glycero-beta-D-manno-Heptose 1-phosphate. D-glycero-beta-D-manno-Heptose 1,7-bisphosphate + H2O <=> D-glycero-beta-D-manno-Heptose 1-phosphate + Orthophosphate (R05647, EC 3.1.3.82). Catalysed by D-glycero-D-manno-heptose 1,7-bisphosphate phosphatase: CUC76_10540.
Step 4: D-glycero-beta-D-manno-Heptose 1-phosphate <=> ADP-D-glycero-beta-D-manno-heptose. ATP + D-glycero-beta-D-manno-Heptose 1-phosphate <=> Diphosphate + ADP-D-glycero-beta-D-manno-heptose (R05644, EC 2.7.7.70). Catalysed by D-beta-D-heptose 7-phosphate kinase / D-beta-D-heptose 1-phosphate adenosyltransferase: CUC76_19015.
Step 5: ADP-D-glycero-beta-D-manno-heptose <=> ADP-L-glycero-beta-D-manno-heptose (R05176, EC 5.1.3.20). Catalysed by ADP-L-glycero-D-manno-heptose 6-epimerase: CUC76_16310.

Reaction sequence 44:
Step 1: L-Valine <=> 3-Methyl-2-oxobutanoic acid. Reaction R01214 (CUC76_14760), as in step 5 of reaction sequence 7.
Step 2: 3-Methyl-2-oxobutanoic acid <=> 2-Dehydropantoate. 5,10-Methylenetetrahydrofolate + 3-Methyl-2-oxobutanoic acid + H2O <=> Tetrahydrofolate + 2-Dehydropantoate (R01226, EC 2.1.2.11). Catalysed by 3-methyl-2-oxobutanoate hydroxymethyltransferase: panB (CUC76_10925).
Step 3: 2-Dehydropantoate <=> (R)-Pantoate. (R)-Pantoate + NADP+ <=> 2-Dehydropantoate + NADPH + H+ (R02472, EC 1.1.1.169). Catalysed by 2-dehydropantoate 2-reductase: CUC76_03785, CUC76_09700.
Step 4: New starting compound: L-Aspartate <=> beta-Alanine. L-Aspartate <=> beta-Alanine + CO2 (R00489, EC 4.1.1.11). Catalysed by aspartate 1-decarboxylase: panD (CUC76_10935).
Step 5: (R)-Pantoate + beta-Alanine <=> Pantothenate. ATP + (R)-Pantoate + beta-Alanine <=> AMP + Diphosphate + Pantothenate (R02473, EC 6.3.2.1). Catalysed by pantoate--beta-alanine ligase: CUC76_10930.

Reaction sequence 45:
Step 1: Pantothenate <=> D-4'-Phosphopantothenate. ATP + Pantothenate <=> ADP + D-4'-Phosphopantothenate (R03018, EC 2.7.1.33). Catalysed by type I pantothenate kinase: CUC76_14345.
Step 2: D-4'-Phosphopantothenate <=> (R)-4'-Phosphopantothenoyl-L-cysteine. CTP + D-4'-Phosphopantothenate + L-Cysteine <=> CMP + Diphosphate + (R)-4'-Phosphopantothenoyl-L-cysteine (R04231, EC 6.3.2.5). Catalysed by phosphopantothenoylcysteine decarboxylase / phosphopantothenate---cysteine ligase: coaBC (CUC76_16220).
Step 3: (R)-4'-Phosphopantothenoyl-L-cysteine <=> Pantetheine 4'-phosphate. (R)-4'-Phosphopantothenoyl-L-cysteine <=> Pantetheine 4'-phosphate + CO2 (R03269, EC 4.1.1.36). Catalysed by phosphopantothenoylcysteine decarboxylase / phosphopantothenate---cysteine ligase: coaBC.
Step 4: Pantetheine 4'-phosphate <=> Dephospho-CoA. ATP + Pantetheine 4'-phosphate <=> Diphosphate + Dephospho-CoA (R03035, EC 2.7.7.3). Catalysed by pantetheine-phosphate adenylyltransferase: CUC76_16245.
Step 5: Dephospho-CoA <=> CoA. ATP + Dephospho-CoA <=> ADP + CoA (R00130, EC 2.7.1.24). Catalysed by dephospho-CoA kinase: CUC76_11105.

Reaction sequence 46:
Step 1: Pimeloyl-[acyl-carrier protein] <=> 8-Amino-7-oxononanoate. Pimeloyl-[acyl-carrier protein] + L-Alanine <=> 8-Amino-7-oxononanoate + Acyl-carrier protein + CO2 (R10124, EC 2.3.1.47). Catalysed by 8-amino-7-oxononanoate synthase: bioF (CUC76_07355).
Step 2: New starting compound: Pimeloyl-CoA <=> 8-Amino-7-oxononanoate. Pimeloyl-CoA + L-Alanine <=> 8-Amino-7-oxononanoate + CoA + CO2 (R03210, EC 2.3.1.47). Catalysed by 8-amino-7-oxononanoate synthase: bioF.
Step 3: 8-Amino-7-oxononanoate <=> 7,8-Diaminononanoate. S-Adenosyl-L-methionine + 8-Amino-7-oxononanoate <=> S-Adenosyl-4-methylthio-2-oxobutanoate + 7,8-Diaminononanoate (R03231, EC 2.6.1.62). Catalysed by adenosylmethionine---8-amino-7-oxononanoate aminotransferase: CUC76_07365.
Step 4: 7,8-Diaminononanoate <=> Dethiobiotin. ATP + 7,8-Diaminononanoate + CO2 <=> ADP + Orthophosphate + Dethiobiotin (R03182, EC 6.3.3.3). Catalysed by dethiobiotin synthetase: CUC76_03120, bioD (CUC76_07345).
Step 5: Dethiobiotin <=> Biotin. Dethiobiotin + Sulfur donor + 2 S-Adenosyl-L-methionine + 2 e- + 2 H+ <=> Biotin + 2 L-Methionine + 2 5'-Deoxyadenosine (R01078, EC 2.8.1.6). Catalysed by biotin synthase: CUC76_07360.

Reaction sequence 47:
Step 1: 3,4-Dihydroxyphenylacetate <=> 2-Hydroxy-5-carboxymethylmuconate semialdehyde. 3,4-Dihydroxyphenylacetate + Oxygen <=> 2-Hydroxy-5-carboxymethylmuconate semialdehyde (R03303, EC 1.13.11.15). Catalysed by 3,4-dihydroxyphenylacetate 2,3-dioxygenase: hpaD (CUC76_12055).
Step 2: 2-Hydroxy-5-carboxymethylmuconate semialdehyde <=> 5-Carboxymethyl-2-hydroxymuconate. 2-Hydroxy-5-carboxymethylmuconate semialdehyde + NAD+ + H2O <=> 5-Carboxymethyl-2-hydroxymuconate + NADH + H+ (R04418, EC 1.2.1.60). Catalysed by 5-carboxymethyl-2-hydroxymuconic-semialdehyde dehydrogenase: hpaE (CUC76_12050).
Step 3: 5-Carboxymethyl-2-hydroxymuconate <=> 5-Carboxy-2-oxohept-3-enedioate (R04379, EC 5.3.3.10). Catalysed by 5-carboxymethyl-2-hydroxymuconate isomerase: CUC76_12060.
Step 4: 5-Carboxy-2-oxohept-3-enedioate <=> 2-Hydroxyhepta-2,4-dienedioate. 5-Carboxy-2-oxohept-3-enedioate <=> 2-Hydroxyhepta-2,4-dienedioate + CO2 (R04380, EC 4.1.1.68). Catalysed by 5-oxopent-3-ene-1,2,5-tricarboxylate decarboxylase / 2-hydroxyhepta-2,4-diene-1,7-dioate isomerase: CUC76_12045.
Step 5: 2-Hydroxyhepta-2,4-dienedioate <=> 2-Oxohept-3-enedioate. 2-Oxohept-3-enedioate <=> 2-Hydroxyhepta-2,4-dienedioate (R04134, EC 5.3.3.-). Catalysed by 5-oxopent-3-ene-1,2,5-tricarboxylate decarboxylase / 2-hydroxyhepta-2,4-diene-1,7-dioate isomerase: CUC76_12045.

Reaction sequence 48:
Step 1: Ascorbate <=> L-Ascorbate 6-phosphate. Protein N(pi)-phospho-L-histidine + Ascorbate <=> Protein histidine + L-Ascorbate 6-phosphate (R07671, EC 2.7.1.194). Catalysed by ascorbate PTS system EIIA or EIIAB component: CUC76_09825, CUC76_13115, CUC76_15140; ascorbate PTS system EIIB component: CUC76_09830, CUC76_13120, CUC76_15160; ascorbate PTS system EIIC component: CUC76_09835, CUC76_13125, CUC76_15155.
Step 2: L-Ascorbate 6-phosphate <=> 3-Dehydro-L-gulonate 6-phosphate. L-Ascorbate 6-phosphate + H2O <=> 3-Dehydro-L-gulonate 6-phosphate (R07677, EC 3.1.1.-). Catalysed by L-ascorbate 6-phosphate lactonase: CUC76_13130.
Step 3: 3-Dehydro-L-gulonate 6-phosphate <=> L-Xylulose 5-phosphate. 3-Dehydro-L-gulonate 6-phosphate + H+ <=> L-Xylulose 5-phosphate + CO2 (R07125, EC 4.1.1.85). Catalysed by 3-dehydro-L-gulonate-6-phosphate decarboxylase: ulaD (CUC76_13110).
Step 4: L-Xylulose 5-phosphate <=> L-Ribulose 5-phosphate. L-Ribulose 5-phosphate <=> L-Xylulose 5-phosphate (R03244, EC 5.1.3.22). Catalysed by L-ribulose-5-phosphate 3-epimerase: CUC76_13105.

The pathway described above: Metabolic pathways - Enterobacteriaceae bacterium S05
KEGG pathway ebu01100
